# Biosynthesis of secondary metabolites - Streptomyces griseorubiginosus (part 2 of 3)
KEGG pathway sge01110
Organism: Streptomyces griseorubiginosus (Prokaryotes > Bacteria > Actinomycetota > Streptomyces)
Projected from a reference pathway through KEGG orthologs, so not all of it need apply to this organism.

Further reactions:
- 7,9,12-Octaketide intermediate 2 <=> 7,9,12-Octaketide intermediate 3. 7,9,12-Octaketide intermediate 2 <=> 7,9,12-Octaketide intermediate 3 + 2 H2O (R09265, EC 4.2.1.-). Catalysed by aromatase: DWG14_07356.
- Malonamoyl-[acyl-carrier protein] + Malonyl-CoA <=> 18-Carbamoyl-3,5,7,9,11,13,15,17-octaoxooctadecanoyl-[acp]. Malonamoyl-[acyl-carrier protein] + 8 Malonyl-CoA <=> 18-Carbamoyl-3,5,7,9,11,13,15,17-octaoxooctadecanoyl-[acp] + 8 CO2 + 8 CoA (R11516, EC 2.3.1.260). Catalysed by minimal PKS ketosynthase (KS/KS alpha): DWG14_07360; minimal PKS chain-length factor (CLF/KS beta): DWG14_07359; minimal PKS acyl carrier protein: DWG14_07358.
- 18-Carbamoyl-3,5,7,9,11,13,15,17-octaoxooctadecanoyl-[acp] <=> C-9 Reduced nonaketamide. 18-Carbamoyl-3,5,7,9,11,13,15,17-octaoxooctadecanoyl-[acp] + NADPH + H+ <=> C-9 Reduced nonaketamide + NADP+ (R06642, EC 1.1.1.-). Catalysed by ketoreductase: actIII_2.
- Malonyl-CoA <=> 3,5,7,9,11,13,15,17,19-Nonaoxo-eicosanoyl-[acp]. 10 Malonyl-CoA + Acyl-carrier protein <=> 3,5,7,9,11,13,15,17,19-Nonaoxo-eicosanoyl-[acp] + 10 CO2 + 10 CoA (R06643, EC 2.3.1.235, 2.3.1.-). Catalysed by minimal PKS ketosynthase (KS/KS alpha): DWG14_07360; minimal PKS chain-length factor (CLF/KS beta): DWG14_07359; minimal PKS acyl carrier protein: DWG14_07358.
- 7,9,12-Decaketide intermediate 1 <=> 7,9,12-Decaketide intermediate 2. 7,9,12-Decaketide intermediate 1 + NADPH + H+ <=> 7,9,12-Decaketide intermediate 2 + NADP+ (R09263, EC 1.1.1.-). Catalysed by ketoreductase: actIII_2.
- 3-Oxo-OPC8-CoA <=> OPC6-CoA. OPC6-CoA + Acetyl-CoA <=> CoA + 3-Oxo-OPC8-CoA (R07891, EC 2.3.1.16). Catalysed by acetyl-CoA acyltransferase: fadA5_1 (DWG14_05956), fadA5_2 (DWG14_08127), paaJ_2 (DWG14_02094), fadA_2 (DWG14_07171).
- 3-Oxo-OPC6-CoA <=> OPC4-CoA. OPC4-CoA + Acetyl-CoA <=> CoA + 3-Oxo-OPC6-CoA (R07895, EC 2.3.1.16). Catalysed by acetyl-CoA acyltransferase: fadA5_1, fadA5_2, paaJ_2, fadA_2.
- 3-Oxo-OPC4-CoA <=> (+)-7-Isojasmonic acid CoA. (+)-7-Isojasmonic acid CoA + Acetyl-CoA <=> CoA + 3-Oxo-OPC4-CoA (R07899, EC 2.3.1.16). Catalysed by acetyl-CoA acyltransferase: fadA5_1, fadA5_2, paaJ_2, fadA_2.
- Acetyl-CoA <=> Acetoacetyl-CoA. 2 Acetyl-CoA <=> CoA + Acetoacetyl-CoA (R00238, EC 2.3.1.16, 2.3.1.9). Catalysed by acetyl-CoA C-acetyltransferase: DWG14_00469, fadA_1 (DWG14_01434), DWG14_02747, fadI_1 (DWG14_03593), thlA (DWG14_04988), fadA5_1, DWG14_07811, fadA5_2; acetyl-CoA acyltransferase: fadA5_1, fadA5_2, paaJ_2, fadA_2.
- trans-Anhydromevalonate 5-phosphate <=> Isopentenyl phosphate. trans-Anhydromevalonate 5-phosphate <=> Isopentenyl phosphate + CO2 (R12895, EC 4.1.1.126). Catalysed by flavin prenyltransferase: ubiX (DWG14_03602).
- Chorismate <=> 2-Amino-2-deoxyisochorismate. 2-Amino-2-deoxyisochorismate + L-Glutamate <=> Chorismate + L-Glutamine (R08956, EC 2.6.1.86). Catalysed by 2-amino-4-deoxychorismate synthase: trpE_1 (DWG14_06212).
- (5S,6S)-6-Amino-5-hydroxycyclohexa-1,3-diene-1-carboxylate <=> (1R,6S)-6-Amino-5-oxocyclohex-2-ene-1-carboxylate (R09707, EC 5.3.3.17). Catalysed by trans-2,3-dihydro-3-hydroxyanthranilate isomerase: phzF (DWG14_06422).
- (1R,6R)-6-Hydroxy-2-succinylcyclohexa-2,4-diene-1-carboxylate <=> 2-Succinylbenzoate. 2-Succinylbenzoate + H2O <=> (1R,6R)-6-Hydroxy-2-succinylcyclohexa-2,4-diene-1-carboxylate (R04031, EC 4.2.1.113). Catalysed by o-succinylbenzoate synthase: menC (DWG14_05177).
- 1,4-Dihydroxy-2-naphthoyl-CoA <=> 1,4-Dihydroxy-2-naphthoate. 1,4-Dihydroxy-2-naphthoyl-CoA + H2O <=> 1,4-Dihydroxy-2-naphthoate + CoA (R07262, EC 3.1.2.28). Catalysed by 1,4-dihydroxy-2-naphthoyl-CoA hydrolase: DWG14_08305.
- 2-Phosphoglycolate <=> Glycolate. 2-Phosphoglycolate + H2O <=> Glycolate + Orthophosphate (R01334, EC 3.1.3.18). Catalysed by phosphoglycolate phosphatase: gph_3 (DWG14_04691).
- Glycolate + Oxygen <=> Glyoxylate + Hydrogen peroxide (R00475, EC 1.1.3.15). Catalysed by glycolate dehydrogenase FAD-linked subunit: DWG14_05189.
- Hydrogen peroxide <=> Oxygen. 2 Hydrogen peroxide <=> Oxygen + 2 H2O (R00009, EC 1.11.1.6). Catalysed by catalase: katE (DWG14_01693), katA (DWG14_08077).
- Glyoxylate + L-Glutamate <=> 2-Oxoglutarate + Glycine. Glycine + 2-Oxoglutarate <=> Glyoxylate + L-Glutamate (R00372, EC 2.6.1.-). Catalysed by 2-aminoadipate transaminase: lysN_1 (DWG14_03695).
- Glycine <=> L-Serine. 5,10-Methylenetetrahydrofolate + Glycine + H2O <=> Tetrahydrofolate + L-Serine (R00945, EC 2.1.2.1). Catalysed by glycine hydroxymethyltransferase: glyA2_1 (DWG14_01372), glyA2_2 (DWG14_02607), glyA_1 (DWG14_02778), glyA_2 (DWG14_03289).
- Glycine <=> Ammonia. Glycine + Tetrahydrofolate + NAD+ <=> 5,10-Methylenetetrahydrofolate + Ammonia + CO2 + NADH + H+ (R01221, EC 1.4.1.27). Catalysed by glycine cleavage system P protein (glycine dehydrogenase): gcvP (DWG14_07122); dihydrolipoyl dehydrogenase: pdhD (DWG14_06149); glycine cleavage system T protein (aminomethyltransferase): gcvT_1 (DWG14_00332), gcvT_2 (DWG14_02605); glycine cleavage system H protein: gcvH (DWG14_02606).
- Demethylmenaquinol <=> Menaquinol. Demethylmenaquinol + S-Adenosyl-L-methionine <=> Menaquinol + S-Adenosyl-L-homocysteine (R09736, EC 2.1.1.163). Catalysed by demethylmenaquinone methyltransferase / 2-methoxy-6-polyprenyl-1,4-benzoquinol methylase: menG_1 (DWG14_03571).
- 4-Hydroxybenzoate + all-trans-Polyprenyl diphosphate <=> 4-Hydroxy-3-polyprenylbenzoate. all-trans-Polyprenyl diphosphate + 4-Hydroxybenzoate <=> 4-Hydroxy-3-polyprenylbenzoate + Diphosphate (R05000, EC 2.5.1.39). Catalysed by 4-hydroxybenzoate polyprenyltransferase: plqA (DWG14_03605).
- 4-Hydroxy-3-polyprenylbenzoate <=> 2-Polyprenylphenol. 2-Polyprenylphenol + CO2 <=> 4-Hydroxy-3-polyprenylbenzoate (R04985, EC 4.1.1.98). Catalysed by 4-hydroxy-3-polyprenylbenzoate decarboxylase: ubiD (DWG14_03607); flavin prenyltransferase: ubiX.
- 2-Methoxy-6-all-trans-polyprenyl-1,4-benzoquinol <=> 5-Methoxy-2-methyl-3-(all-trans-polyprenyl)benzene-1,4-diol. S-Adenosyl-L-methionine + 2-Methoxy-6-all-trans-polyprenyl-1,4-benzoquinol <=> S-Adenosyl-L-homocysteine + 5-Methoxy-2-methyl-3-(all-trans-polyprenyl)benzene-1,4-diol (R09737, EC 2.1.1.201). Catalysed by demethylmenaquinone methyltransferase / 2-methoxy-6-polyprenyl-1,4-benzoquinol methylase: menG_1.
- Pretetramid <=> 6-Methylpretetramide. S-Adenosyl-L-methionine + Pretetramid <=> S-Adenosyl-L-homocysteine + 6-Methylpretetramide (R09189, EC 2.1.1.-). Catalysed by C-methyltransferase: mmcR (DWG14_04084).
- 3,4-Dihydroxy-L-phenylalanine <=> 4,5-seco-Dopa. 3,4-Dihydroxy-L-phenylalanine + Oxygen <=> 4,5-seco-Dopa (R08836, EC 1.13.11.-). Catalysed by 4,5-DOPA dioxygenase extradiol: ygiD (DWG14_04847).
- D-Fructose 6-phosphate <=> D-Mannose 6-phosphate. D-Mannose 6-phosphate <=> D-Fructose 6-phosphate (R00772, EC 5.3.1.8). Catalysed by mannose-6-phosphate isomerase: manA_1 (DWG14_05064).
- D-Mannose 6-phosphate <=> D-Mannose 1-phosphate (R01818, EC 5.4.2.8). Catalysed by phosphomannomutase: DWG14_03185, algC (DWG14_05061); mannose-1-phosphate guanylyltransferase / phosphomannomutase: cugP_2 (DWG14_07112).
- D-Mannose 1-phosphate <=> GDP-mannose. GTP + D-Mannose 1-phosphate <=> Diphosphate + GDP-mannose (R00885, EC 2.7.7.13). Catalysed by mannose-1-phosphate guanylyltransferase: cugP_1 (DWG14_05051); mannose-1-phosphate guanylyltransferase / phosphomannomutase: cugP_2.
- L-Galactose <=> L-Galactono-1,4-lactone. L-Galactose + NAD+ <=> L-Galactono-1,4-lactone + NADH + H+ (R07675, EC 1.1.1.122). Catalysed by D-threo-aldose 1-dehydrogenase: fdh_1 (DWG14_01188), fdh_2 (DWG14_07240), fdh_3 (DWG14_08164).
- Isopenicillin N <=> Penicillin N (R04147, EC 5.1.1.17). Catalysed by isopenicillin-N epimerase: cefD_2 (DWG14_07627).
- Glycine <=> 5-Aminolevulinate. Succinyl-CoA + Glycine <=> 5-Aminolevulinate + CoA + CO2 (R00830, EC 2.3.1.37). Catalysed by 5-aminolevulinate synthase: hemA_2 (DWG14_05686).
- Anthranilate <=> Anthraniloyl-CoA. ATP + Anthranilate + CoA <=> AMP + Diphosphate + Anthraniloyl-CoA (R00982, EC 6.2.1.32). Catalysed by 2-aminobenzoate-CoA ligase: bclA (DWG14_02130).
- Anthraniloyl-CoA <=> 2-Methylquinolin-4-ol. Anthraniloyl-CoA + 2 Malonyl-CoA <=> 2-Methylquinolin-4-ol + 3 CO2 + 3 CoA (R12049, EC 2.3.1.-). Catalysed by acyl carrier protein: acpM (DWG14_01954), acpP_1 (DWG14_02620), acpP_2 (DWG14_05895).
- Indoleglycerol phosphate <=> Indole. Indoleglycerol phosphate <=> Indole + D-Glyceraldehyde 3-phosphate (R02340, EC 4.2.1.20). Catalysed by tryptophan synthase alpha chain: trpA; tryptophan synthase beta chain: trpB.
- L-Methionine <=> S-Adenosyl-L-methionine. Orthophosphate + Diphosphate + S-Adenosyl-L-methionine <=> ATP + L-Methionine + H2O (R00177, EC 2.5.1.6). Catalysed by S-adenosylmethionine synthetase: metK (DWG14_07022).
- Octaketide bicyclic intermediate <=> (S)-Chiral alcohol. Octaketide bicyclic intermediate + NADPH + H+ <=> (S)-Chiral alcohol + NADP+ (R09306, EC 1.1.1.-). Catalysed by ketoreductase RED1: lcdH (DWG14_01130).
- (S)-Chiral alcohol <=> (S)-Hemiketal (R09307). Catalysed by ketoreductase RED1: lcdH.
- (S)-Hemiketal <=> (S)-DNPA. (S)-Hemiketal <=> (S)-DNPA + H2O (R09308, EC 4.2.1.-). Catalysed by ketoreductase RED1: lcdH.
- L-Lysine <=> N6-Hydroxy-L-lysine. L-Lysine + Oxygen + NADPH + H+ <=> N6-Hydroxy-L-lysine + NADP+ + H2O (R00448, EC 1.14.13.59). Catalysed by lysine N6-hydroxylase: iucD_2 (DWG14_06029).
- delta-Carotene <=> alpha-Carotene (R06962, EC 5.5.1.19). Catalysed by lycopene beta-cyclase: DWG14_00743.
- Fe-coproporphyrin III <=> Heme. Fe-coproporphyrin III + 2 Hydrogen peroxide <=> Heme + 2 CO2 + 4 H2O (R11522, EC 1.3.98.5). Catalysed by hydrogen peroxide-dependent heme synthase: DWG14_02079.
- L-Arogenate <=> L-Phenylalanine. L-Arogenate <=> L-Phenylalanine + H2O + CO2 (R00691, EC 4.2.1.51). Catalysed by prephenate dehydratase: pheA_1, pheA_2.
- O-Acetyl-L-serine + Hydrogen sulfide <=> L-Cysteine. O-Acetyl-L-serine + Hydrogen sulfide <=> L-Cysteine + Acetate (R00897, EC 2.5.1.47). Catalysed by cysteine synthase: sbnA (DWG14_07659).
- 3-Dehydroshikimate <=> 3,4-Dihydroxybenzoate. 3-Dehydroshikimate <=> 3,4-Dihydroxybenzoate + H2O (R01627, EC 4.2.1.118). Catalysed by 3-dehydroshikimate dehydratase: iolI (DWG14_07856).
- trans,trans-Farnesyl diphosphate <=> di-trans,poly-cis-Undecaprenyl diphosphate. trans,trans-Farnesyl diphosphate + 8 Isopentenyl diphosphate <=> di-trans,poly-cis-Undecaprenyl diphosphate + 8 Diphosphate (R06447, EC 2.5.1.31). Catalysed by undecaprenyl diphosphate synthase: DWG14_05673.
- trans,trans-Farnesyl diphosphate <=> (1E,4S,5E,7R)-Germacra-1(10),5-dien-11-ol. trans,trans-Farnesyl diphosphate + H2O <=> (1E,4S,5E,7R)-Germacra-1(10),5-dien-11-ol + Diphosphate (R07647, EC 4.2.3.22). Catalysed by germacradienol/geosmin synthase: cyc2 (DWG14_02009).
- (1E,4S,5E,7R)-Germacra-1(10),5-dien-11-ol <=> Geosmin. (1E,4S,5E,7R)-Germacra-1(10),5-dien-11-ol + H2O <=> Geosmin + Acetone (R09487, EC 4.1.99.16). Catalysed by germacradienol/geosmin synthase: cyc2.
- trans,trans-Farnesyl diphosphate <=> (+)-epi-Isozizaene. trans,trans-Farnesyl diphosphate <=> (+)-epi-Isozizaene + Diphosphate (R07830, EC 4.2.3.37). Catalysed by epi-isozizaene synthase: cyc1 (DWG14_02917).
- Links (+)-epi-Isozizaene and (5S)-Albaflavenol. (+)-epi-Isozizaene + 2 Reduced [2Fe-2S] ferredoxin + 2 H+ + Oxygen <=> (5S)-Albaflavenol + 2 Oxidized [2Fe-2S] ferredoxin + H2O (R08851, EC 1.14.15.39). Catalysed by epi-isozizaene 5-monooxygenase / beta-farnesene synthase: DWG14_02916.
- Links (5S)-Albaflavenol and Albaflavenone. (5S)-Albaflavenol + 2 Reduced [2Fe-2S] ferredoxin + 2 H+ + Oxygen <=> Albaflavenone + 2 Oxidized [2Fe-2S] ferredoxin + 2 H2O (R08852, EC 1.14.15.39). Catalysed by epi-isozizaene 5-monooxygenase / beta-farnesene synthase: DWG14_02916.
- Links (+)-epi-Isozizaene and (5R)-Albaflavenol. (+)-epi-Isozizaene + 2 Reduced [2Fe-2S] ferredoxin + 2 H+ + Oxygen <=> (5R)-Albaflavenol + 2 Oxidized [2Fe-2S] ferredoxin + H2O (R08853, EC 1.14.15.39). Catalysed by epi-isozizaene 5-monooxygenase / beta-farnesene synthase: DWG14_02916.
- Links (5R)-Albaflavenol and Albaflavenone. (5R)-Albaflavenol + 2 Reduced [2Fe-2S] ferredoxin + 2 H+ + Oxygen <=> Albaflavenone + 2 Oxidized [2Fe-2S] ferredoxin + 2 H2O (R08854, EC 1.14.15.39). Catalysed by epi-isozizaene 5-monooxygenase / beta-farnesene synthase: DWG14_02916.
- trans,trans-Farnesyl diphosphate <=> beta-Farnesene. trans,trans-Farnesyl diphosphate <=> beta-Farnesene + Diphosphate (R08695, EC 4.2.3.47). Catalysed by epi-isozizaene 5-monooxygenase / beta-farnesene synthase: DWG14_02916.
- Acyl-carrier protein + Malonyl-CoA <=> Malonyl-[acyl-carrier protein]. Malonyl-CoA + Acyl-carrier protein <=> CoA + Malonyl-[acyl-carrier protein] (R01626, EC 2.3.1.39). Catalysed by [acyl-carrier-protein] S-malonyltransferase: DWG14_02052, fabD (DWG14_05897).
- Ultra-long-chain mono-unsaturated trans-2-enoyl-[acyl-carrier protein] <=> Ultra-long-chain mono-unsaturated acyl-[acyl-carrier protein]. Ultra-long-chain mono-unsaturated acyl-[acyl-carrier protein] + NAD+ <=> Ultra-long-chain mono-unsaturated trans-2-enoyl-[acyl-carrier protein] + NADH + H+ (R13269, EC 1.3.1.118). Catalysed by meromycolic acid enoyl-[acyl-carrier protein] reductase: inhA_4 (DWG14_06601).
- Ultra-long-chain di-unsaturated trans-2-enoyl-[acyl-carrier protein] <=> Ultra-long-chain di-unsaturated acyl-[acyl-carrier protein]. Ultra-long-chain di-unsaturated acyl-[acyl-carrier protein] + NAD+ <=> Ultra-long-chain di-unsaturated trans-2-enoyl-[acyl-carrier protein] + NADH + H+ (R13273, EC 1.3.1.118). Catalysed by meromycolic acid enoyl-[acyl-carrier protein] reductase: inhA_4.
- Propanoyl-CoA + Malonyl-CoA <=> 3,5,7,9,11,13,15,17,19-Nonaoxo-henicosanoyl-[acp]. Propanoyl-CoA + 9 Malonyl-CoA + Acyl-carrier protein <=> 3,5,7,9,11,13,15,17,19-Nonaoxo-henicosanoyl-[acp] + 9 CO2 + 9 CoA (R06644, EC 2.3.1.-). Catalysed by minimal PKS ketosynthase (KS/KS alpha): DWG14_07360; minimal PKS chain-length factor (CLF/KS beta): DWG14_07359; minimal PKS acyl carrier protein: DWG14_07358.
- 7,9,12-Decaketide intermediate 4 <=> 7,9,12-Decaketide intermediate 5. 7,9,12-Decaketide intermediate 4 + NADPH + H+ <=> 7,9,12-Decaketide intermediate 5 + NADP+ (R09264, EC 1.1.1.-). Catalysed by ketoreductase: actIII_2.
- Acetyl-CoA <=> Malonyl-CoA. ATP + Acetyl-CoA + HCO3- <=> ADP + Orthophosphate + Malonyl-CoA (R00742, EC 6.4.1.2). Catalysed by acetyl-CoA/propionyl-CoA/long-chain acyl-CoA carboxylase, biotin carboxylase, biotin carboxyl carrier protein: accC (DWG14_03180).
- Acetaldehyde <=> Acetate. Acetaldehyde + NAD+ + H2O <=> Acetate + NADH + H+ (R00710, EC 1.2.1.3). Catalysed by aldehyde dehydrogenase (NAD+): betB_1 (DWG14_00969), aldA (DWG14_03190), yfmT (DWG14_03798), geoB_1 (DWG14_05974), ald_2 (DWG14_06748), alkH (DWG14_07851), geoB_2 (DWG14_08372).
- Acetate <=> Acetyl-CoA. ATP + Acetate + CoA <=> AMP + Diphosphate + Acetyl-CoA (R00235, EC 6.2.1.1). Catalysed by acetyl-CoA synthetase: acsA_2 (DWG14_01842), acsA_3 (DWG14_03850).
- Propanoyl-CoA + Acetyl-CoA <=> 2-Methylacetoacetyl-CoA. Propanoyl-CoA + Acetyl-CoA <=> CoA + 2-Methylacetoacetyl-CoA (R00927, EC 2.3.1.16). Catalysed by acetyl-CoA acyltransferase: fadA5_1, fadA5_2, paaJ_2, fadA_2.
- cis-beta-D-Glucosyl-2-hydroxycinnamate <=> cis-2-Hydroxycinnamate. cis-beta-D-Glucosyl-2-hydroxycinnamate + H2O <=> cis-2-Hydroxycinnamate + D-Glucose (R04998, EC 3.2.1.21). Catalysed by beta-glucosidase: xyl3A_1 (DWG14_00187), DWG14_02056, xyl3A_2 (DWG14_02390), DWG14_02535, bglB_2 (DWG14_05890); beta-glucosidase: DWG14_01116, DWG14_05308, bglA_3 (DWG14_05658), bglA_4 (DWG14_07702).
- Acetaldehyde <=> Acetate. Acetaldehyde + NADP+ + H2O <=> Acetate + NADPH + H+ (R00711, EC 1.2.1.-). Catalysed by aldehyde dehydrogenase: thcA (DWG14_07381).
- Malonyl-CoA <=> Dodecanoyl-[acyl-carrier protein]. Malonyl-CoA + Acetyl-CoA <=> Dodecanoyl-[acyl-carrier protein] (R11671). Catalysed by 3-oxoacyl-[acyl-carrier protein] reductase: fabG_4 (DWG14_00227), fabG_7 (DWG14_00643), bdcA (DWG14_01801), fabG_16 (DWG14_02297), fabG_18 (DWG14_03594), fabG_24 (DWG14_06577), fabG1_2 (DWG14_06600), novJ_2 (DWG14_07156), fabG_27 (DWG14_07976), fabG_28 (DWG14_07999), ydaD (DWG14_08431); [acyl-carrier-protein] S-malonyltransferase: DWG14_02052, fabD.
- L-Aspartate <=> Oxaloacetate. L-Aspartate + 2-Oxoglutarate <=> Oxaloacetate + L-Glutamate (R00355, EC 2.6.1.1). Catalysed by aspartate aminotransferase: DWG14_03482.
- Phosphoenolpyruvate + Glycerone <=> Pyruvate + Glycerone phosphate (R01012, EC 2.7.1.121). Catalysed by phosphoenolpyruvate---glycerone phosphotransferase subunit DhaK: dhaK_1 (DWG14_07687), dhaK_2 (DWG14_07786).
- Glycerone phosphate <=> sn-Glycerol 1-phosphate. sn-Glycerol 1-phosphate + NAD+ <=> Glycerone phosphate + NADH + H+ (R05679, EC 1.1.1.261). Catalysed by glycerol-1-phosphate dehydrogenase [NAD(P)+]: egsA (DWG14_01411).
- Glycerone phosphate <=> sn-Glycerol 1-phosphate. sn-Glycerol 1-phosphate + NADP+ <=> Glycerone phosphate + NADPH + H+ (R05680, EC 1.1.1.261). Catalysed by glycerol-1-phosphate dehydrogenase [NAD(P)+]: egsA.
- Pyruvate <=> Phosphoenolpyruvate. ATP + Pyruvate <=> ADP + Phosphoenolpyruvate (R00200, EC 2.7.1.40). Catalysed by pyruvate kinase: pyk_1 (DWG14_02723), pyk_2 (DWG14_06341).
- Pyruvate <=> Acetyl-CoA. Pyruvate + CoA + NAD+ <=> Acetyl-CoA + CO2 + NADH + H+ (R00209, EC 1.2.1.104). Catalysed by pyruvate dehydrogenase E1 component: aceE_1 (DWG14_05911), aceE_2 (DWG14_06145); dihydrolipoyl dehydrogenase: pdhD; pyruvate dehydrogenase E2 component (dihydrolipoyllysine-residue acetyltransferase): pdhC_1 (DWG14_00448), dlaT (DWG14_06148).
- Pyruvate <=> Acetyl-CoA. 2 Reduced ferredoxin + Acetyl-CoA + CO2 + 2 H+ <=> 2 Oxidized ferredoxin + Pyruvate + CoA (R01196, EC 1.2.7.11). Catalysed by 2-oxoglutarate/2-oxoacid ferredoxin oxidoreductase subunit alpha: korA (DWG14_03516); 2-oxoglutarate/2-oxoacid ferredoxin oxidoreductase subunit beta: korB (DWG14_03517).
- Oxaloacetate <=> Phosphoenolpyruvate. GTP + Oxaloacetate <=> GDP + Phosphoenolpyruvate + CO2 (R00431, EC 4.1.1.32). Catalysed by phosphoenolpyruvate carboxykinase (GTP): pckG (DWG14_03128).
- Oxaloacetate <=> Phosphoenolpyruvate. ITP + Oxaloacetate <=> IDP + Phosphoenolpyruvate + CO2 (R00726, EC 4.1.1.32). Catalysed by phosphoenolpyruvate carboxykinase (GTP): pckG.
- 4-Coumarate <=> 4-Hydroxystyrene. 4-Coumarate <=> 4-Hydroxystyrene + CO2 (R02952, EC 4.1.1.102). Catalysed by flavin prenyltransferase: ubiX.
- Sinapyl alcohol <=> Syringyl lignin (R03919, EC 1.11.1.21). Catalysed by catalase-peroxidase: katG (DWG14_02156).
- Dopamine <=> 3,4-Dihydroxyphenylacetaldehyde. Dopamine + H2O + Oxygen <=> 3,4-Dihydroxyphenylacetaldehyde + Ammonia + Hydrogen peroxide (R04300, EC 1.4.3.21, 1.4.3.4). Catalysed by monoamine oxidase: aofH_1 (DWG14_04771), aofH_2 (DWG14_08396); primary-amine oxidase: DWG14_01996.
- L-Tyrosine <=> 3,4-Dihydroxy-L-phenylalanine. L-Tyrosine + Oxygen <=> 3,4-Dihydroxy-L-phenylalanine + H2O (R00731, EC 1.14.18.1). Catalysed by tyrosinase: melC2_1 (DWG14_05427), melC2_2 (DWG14_07892).
- L-Tyrosine <=> 3-(4-Hydroxyphenyl)pyruvate. L-Tyrosine + 2-Oxoglutarate <=> 3-(4-Hydroxyphenyl)pyruvate + L-Glutamate (R00734, EC 2.6.1.1, 2.6.1.9). Catalysed by aspartate aminotransferase: DWG14_03482; histidinol-phosphate aminotransferase: pat, hisC, DWG14_06547.
- Tyramine <=> Dopamine. Tyramine + Oxygen + NADH + H+ <=> Dopamine + NAD+ + H2O (R02383, EC 1.14.18.1). Catalysed by tyrosinase: melC2_1, melC2_2.
- Coniferyl alcohol <=> Guaiacyl lignin (R02596, EC 1.11.1.21). Catalysed by catalase-peroxidase: katG.
- 4-Coumaryl alcohol <=> p-Hydroxyphenyl lignin (R04007, EC 1.11.1.21). Catalysed by catalase-peroxidase: katG.
- all-trans-Neurosporene <=> beta-Zeacarotene (R04801, EC 5.5.1.19). Catalysed by lycopene beta-cyclase: DWG14_00743.
- Isopentenyl diphosphate + Geranyl diphosphate <=> 2-cis,6-trans-Farnesyl diphosphate. Geranyl diphosphate + Isopentenyl diphosphate <=> 2-cis,6-trans-Farnesyl diphosphate + Diphosphate (R08528, EC 2.5.1.68). Catalysed by short-chain Z-isoprenyl diphosphate synthase: DWG14_03086.
- Dimethylallyl diphosphate <=> tRNA containing 6-isopentenyladenosine. Dimethylallyl diphosphate + tRNA adenine <=> Diphosphate + tRNA containing 6-isopentenyladenosine (R01122, EC 2.5.1.75). Catalysed by tRNA dimethylallyltransferase: miaA (DWG14_02250).
- Dimethylallyl diphosphate <=> 1-Hydroxy-2-methyl-2-butenyl 4-diphosphate. Dimethylallyl diphosphate + 2 Oxidized ferredoxin + H2O <=> 1-Hydroxy-2-methyl-2-butenyl 4-diphosphate + 2 Reduced ferredoxin + 2 H+ (R08210, EC 1.17.7.4). Catalysed by 4-hydroxy-3-methylbut-2-en-1-yl diphosphate reductase: ispH1.
- Chorismate <=> 3-[(1-Carboxyvinyl)oxy]benzoate. Chorismate <=> 3-[(1-Carboxyvinyl)oxy]benzoate + H2O (R10666, EC 4.2.1.151). Catalysed by chorismate dehydratase: mqnA (DWG14_03580).
- 3-[(1-Carboxyvinyl)oxy]benzoate <=> 6-Amino-6-deoxyfutalosine. S-Adenosyl-L-methionine + 3-[(1-Carboxyvinyl)oxy]benzoate + H2O <=> 6-Amino-6-deoxyfutalosine + L-Methionine + HCO3- (R10667, EC 2.5.1.120). Catalysed by aminodeoxyfutalosine synthase: mqnE (DWG14_03600).
- Dehypoxanthine futalosine <=> Cyclic dehypoxanthine futalosine. Dehypoxanthine futalosine + S-Adenosyl-L-methionine <=> Cyclic dehypoxanthine futalosine + 5'-Deoxyadenosine + L-Methionine (R08588, EC 1.21.98.1). Catalysed by cyclic dehypoxanthinyl futalosine synthase: mqnC (DWG14_03577).
- Cyclic dehypoxanthine futalosine <=> 1,4-Dihydroxy-6-naphthoate. Cyclic dehypoxanthine futalosine <=> 1,4-Dihydroxy-6-naphthoate + Glycerone (R08589, EC 4.1.99.29). Catalysed by 5,8-dihydroxy-2-naphthoate synthase: mqnD (DWG14_04695).
- Menaquinone <=> Menaquinol. Menaquinone + H+ + NADH <=> Menaquinol + NAD+ (R02964, EC 1.6.5.2). Catalysed by NAD(P)H dehydrogenase (quinone): qorB_1 (DWG14_03520).
- 6-Amino-6-deoxyfutalosine <=> Futalosine. 6-Amino-6-deoxyfutalosine + H2O <=> Futalosine + Ammonia (R10695, EC 3.5.4.40). Catalysed by aminodeoxyfutalosine deaminase: add2 (DWG14_02405).
- Futalosine <=> Dehypoxanthine futalosine. Futalosine + H2O <=> Dehypoxanthine futalosine + Hypoxanthine (R08587, EC 3.2.2.26). Catalysed by futalosine hydrolase: mqnB (DWG14_04696).
- 2,3-Dihydroxybenzoate <=> Enterochelin. 6 ATP + 3 2,3-Dihydroxybenzoate + 3 L-Serine <=> Enterochelin + 6 AMP + 6 Diphosphate (R07644, EC 6.3.2.14). Catalysed by enterobactin synthetase component D / holo-[acyl-carrier protein] synthase: npt (DWG14_01511).
- Phylloquinol <=> Phylloquinone. Phylloquinone + NADH + H+ <=> Phylloquinol + NAD+ (R03816, EC 1.6.5.2). Catalysed by NAD(P)H dehydrogenase (quinone): qorB_1.
- L-Valine <=> 3-Methyl-2-oxobutanoic acid. L-Valine + Pyruvate <=> 3-Methyl-2-oxobutanoic acid + L-Alanine (R01215, EC 2.6.1.66). Catalysed by alanine-synthesizing transaminase: alaA_1 (DWG14_01821), alaA_2 (DWG14_03122).
- L-Valine <=> 3-Methyl-2-oxobutanoic acid. L-Valine + H2O + NAD+ <=> 3-Methyl-2-oxobutanoic acid + Ammonia + NADH + H+ (R01434, EC 1.4.1.23). Catalysed by valine dehydrogenase (NAD+): vdh_5 (DWG14_04464).
- 2-Oxoglutarate <=> Succinyl-CoA. 2 Reduced ferredoxin + Succinyl-CoA + CO2 + 2 H+ <=> 2 Oxidized ferredoxin + 2-Oxoglutarate + CoA (R01197, EC 1.2.7.11, 1.2.7.3). Catalysed by 2-oxoglutarate/2-oxoacid ferredoxin oxidoreductase subunit alpha: korA; 2-oxoglutarate/2-oxoacid ferredoxin oxidoreductase subunit beta: korB.
- 2-Oxoglutarate <=> Succinyl-CoA. 2-Oxoglutarate + CoA + NAD+ <=> Succinyl-CoA + CO2 + NADH + H+ (R08549, EC 1.2.1.105). Catalysed by dihydrolipoyl dehydrogenase: pdhD; multifunctional 2-oxoglutarate metabolism enzyme: kgd (DWG14_02860).
- L-Glutamate <=> 2-Oxoglutarate. 2 L-Glutamate + NADP+ <=> L-Glutamine + 2-Oxoglutarate + NADPH + H+ (R00114, EC 1.4.1.13). Catalysed by glutamate synthase (NADPH) large chain: gltB (DWG14_06325); glutamate synthase (NADPH) small chain: gltD_1 (DWG14_06326), gltD_2 (DWG14_06389).
- L-Glutamate <=> L-Glutamyl 5-phosphate. ATP + L-Glutamate <=> ADP + L-Glutamyl 5-phosphate (R00239, EC 2.7.2.11). Catalysed by glutamate 5-kinase: proB (DWG14_05590).
- L-Glutamate <=> N-Acetyl-L-glutamate. Acetyl-CoA + L-Glutamate <=> CoA + N-Acetyl-L-glutamate (R00259, EC 2.3.1.1). Catalysed by amino-acid N-acetyltransferase: argA_2 (DWG14_03755); glutamate N-acetyltransferase / amino-acid N-acetyltransferase: argJ (DWG14_06902); N-acetylglutamate synthase: mshD_5 (DWG14_03018).
- N-Acetyl-L-glutamate <=> N-Acetyl-L-glutamate 5-phosphate. ATP + N-Acetyl-L-glutamate <=> ADP + N-Acetyl-L-glutamate 5-phosphate (R02649, EC 2.7.2.8). Catalysed by acetylglutamate kinase: argB (DWG14_06903).
- L-Glutamate + L-Aspartate 4-semialdehyde <=> 2-Oxoglutarate + L-2,4-Diaminobutanoate (R06977, EC 2.6.1.76). Catalysed by diaminobutyrate-2-oxoglutarate transaminase: dat (DWG14_02243), ectB (DWG14_06537).
- Links L-2,4-Diaminobutanoate and 1,3-Diaminopropane. L-2,4-Diaminobutanoate <=> 1,3-Diaminopropane + CO2 (R07650, EC 4.1.1.86). Catalysed by L-2,4-diaminobutyrate decarboxylase: ddc_1, ddc_2 (DWG14_06337).
- Uroporphyrinogen I <=> Coproporphyrinogen I. Uroporphyrinogen I <=> Coproporphyrinogen I + 4 CO2 (R04972, EC 4.1.1.37). Catalysed by uroporphyrinogen decarboxylase: hemE.
- Coproporphyrinogen III <=> Coproporphyrin III. Coproporphyrinogen III + 3 Oxygen <=> Coproporphyrin III + 3 Hydrogen peroxide (R04178, EC 1.3.3.15). Catalysed by protoporphyrinogen/coproporphyrinogen III oxidase: hemY.
- Protoporphyrin <=> Magnesium protoporphyrin. ATP + Protoporphyrin + Magnesium cation + H2O <=> ADP + Orthophosphate + Magnesium protoporphyrin + 2 H+ (R03877, EC 6.6.1.1). Catalysed by magnesium chelatase subunit D: bchI (DWG14_06557).
- Heme <=> Heme O. Heme + H2O + trans,trans-Farnesyl diphosphate <=> Heme O + Diphosphate (R07411, EC 2.5.1.141). Catalysed by heme o synthase: ctaB (DWG14_06447).
- Heme O <=> Heme A. Heme O + H2O + 2 Acceptor <=> Heme A + 2 Reduced acceptor (R07412, EC 1.17.99.9). Catalysed by heme a synthase: ctaA (DWG14_06452).
- Heme <=> Biliverdin. Heme + 6 Reduced ferredoxin + 3 Oxygen + 6 H+ <=> Biliverdin + Fe2+ + CO + 6 Oxidized ferredoxin + 3 H2O (R11579, EC 1.14.15.20). Catalysed by heme oxygenase (biliverdin-producing, ferredoxin): hmuO (DWG14_06055).
- 3-Phospho-D-glycerate <=> 3-Phospho-D-glyceroyl phosphate. ATP + 3-Phospho-D-glycerate <=> ADP + 3-Phospho-D-glyceroyl phosphate (R01512, EC 2.7.2.3). Catalysed by phosphoglycerate kinase: pgk (DWG14_06436).
- 3-Phospho-D-glycerate <=> 3-Phosphonooxypyruvate. 3-Phospho-D-glycerate + NAD+ <=> 3-Phosphonooxypyruvate + NADH + H+ (R01513, EC 1.1.1.95). Catalysed by D-3-phosphoglycerate dehydrogenase / 2-oxoglutarate reductase: serA_2 (DWG14_02554), yoaD (DWG14_05499).
- L-Serine <=> Pyruvate. L-Serine <=> Pyruvate + Ammonia (R00220, EC 4.3.1.17, 4.3.1.19). Catalysed by L-serine dehydratase: sdaA (DWG14_02608); threonine dehydratase: tdcB_2 (DWG14_03141), psdht (DWG14_07906).
- L-Serine <=> O-Phospho-L-serine. O-Phospho-L-serine + H2O <=> L-Serine + Orthophosphate (R00582, EC 3.1.3.3). Catalysed by phosphoserine phosphatase: DWG14_04290, DWG14_06608.
- O-Phospho-L-serine <=> 3-Phosphonooxypyruvate. O-Phospho-L-serine + 2-Oxoglutarate <=> 3-Phosphonooxypyruvate + L-Glutamate (R04173, EC 2.6.1.52). Catalysed by phosphoserine aminotransferase: serC (DWG14_04724).
- L-Serine <=> L-Cysteine. L-Serine + Hydrogen sulfide <=> L-Cysteine + H2O (R00891, EC 4.2.1.22). Catalysed by cystathionine beta-synthase: cbs (DWG14_04990), mccA (DWG14_08225).
- L-Serine <=> L-Cystathionine. L-Serine + L-Homocysteine <=> L-Cystathionine + H2O (R01290, EC 4.2.1.22). Catalysed by cystathionine beta-synthase: cbs, mccA.
- L-Cystathionine <=> L-Cysteine. L-Cystathionine + H2O <=> L-Cysteine + Ammonia + 2-Oxobutanoate (R01001, EC 4.4.1.1). Catalysed by cystathionine gamma-lyase: mdeA (DWG14_04294).
- L-Cystathionine <=> L-Homocysteine. L-Cystathionine + H2O <=> L-Homocysteine + Ammonia + Pyruvate (R01286, EC 4.4.1.13). Catalysed by cysteine-S-conjugate beta-lyase: DWG14_01148.
- L-Homocysteine <=> L-Methionine. 5-Methyltetrahydrofolate + L-Homocysteine <=> Tetrahydrofolate + L-Methionine (R00946, EC 2.1.1.13). Catalysed by 5-methyltetrahydrofolate--homocysteine methyltransferase: metH (DWG14_06817).
- 2-(2'-Methylthio)ethylmalic acid <=> 3-(2'-Methylthio)ethylmalic acid (R08620, EC 4.2.1.170). Catalysed by 3-isopropylmalate/(R)-2-methylmalate dehydratase large subunit: leuC.
- 2-Oxo-5-methylthiopentanoic acid <=> Homomethionine. 2-Oxo-5-methylthiopentanoic acid + L-Amino acid <=> Homomethionine + 2-Oxo acid (R08622, EC 2.6.1.-). Catalysed by branched-chain amino acid aminotransferase: ilvE_1, ilvE_2.
- L-Homocysteine <=> L-Methionine. 5-Methyltetrahydropteroyltri-L-glutamate + L-Homocysteine <=> Tetrahydropteroyltri-L-glutamate + L-Methionine (R04405, EC 2.1.1.14). Catalysed by 5-methyltetrahydropteroyltriglutamate--homocysteine methyltransferase: metE (DWG14_05771).
- L-Homocysteine <=> L-Methionine. S-Methyl-L-methionine + L-Homocysteine <=> 2 L-Methionine (R11063, EC 2.1.1.10). Catalysed by homocysteine S-methyltransferase: mmuM_1 (DWG14_00408), mmuM_2 (DWG14_01942).
- D-Glycerate <=> 2-Phospho-D-glycerate. D-Glycerate + ATP <=> 2-Phospho-D-glycerate + ADP (R08572, EC 2.7.1.165). Catalysed by glycerate 2-kinase: glxK (DWG14_01751).
- 2-Phospho-D-glycerate <=> Phosphoenolpyruvate. 2-Phospho-D-glycerate <=> Phosphoenolpyruvate + H2O (R00658, EC 4.2.1.11). Catalysed by enolase 1/2/3: eno (DWG14_04968).
- 2-Phospho-D-glycerate <=> 3-Phospho-D-glycerate (R01518, EC 5.4.2.11). Catalysed by 2,3-bisphosphoglycerate-dependent phosphoglycerate mutase: gpmA_2 (DWG14_04607); 2,3-bisphosphoglycerate-dependent phosphoglycerate mutase: DWG14_00468.
- Ammonia <=> Carbamoyl phosphate. ATP + Ammonia + HCO3- <=> ADP + Carbamoyl phosphate + H2O (R00150, EC 2.7.2.2). Catalysed by carbamate kinase: arcC1 (DWG14_00290).
- Ammonia <=> L-Glutamine. L-Glutamine + H2O <=> L-Glutamate + Ammonia (R00256, EC 3.5.1.2, 6.3.5.5). Catalysed by glutaminase: glsA (DWG14_07749); carbamoyl-phosphate synthase large subunit: carB_2; carbamoyl-phosphate synthase small subunit: carA_1; phosphoribosylformylglycinamidine synthase subunit PurQ / glutaminase: purQ (DWG14_04457).
- L-Proline <=> (S)-1-Pyrroline-5-carboxylate. L-Proline + NAD+ <=> (S)-1-Pyrroline-5-carboxylate + NADH + H+ (R01248, EC 1.5.1.2). Catalysed by pyrroline-5-carboxylate reductase: proC_1 (DWG14_03722).
- L-Proline <=> (S)-1-Pyrroline-5-carboxylate. L-Proline + NADP+ <=> (S)-1-Pyrroline-5-carboxylate + NADPH + H+ (R01251, EC 1.5.1.2). Catalysed by pyrroline-5-carboxylate reductase: proC_1.
- L-Proline <=> (S)-1-Pyrroline-5-carboxylate. L-Proline + Quinone <=> (S)-1-Pyrroline-5-carboxylate + Hydroquinone (R01253, EC 1.5.5.2). Catalysed by proline dehydrogenase: putB (DWG14_02549).
- ATP + Glycerol <=> ADP + sn-Glycerol 3-phosphate (R00847, EC 2.7.1.30). Catalysed by glycerol kinase: glpK_1 (DWG14_06814), glpK_2 (DWG14_07098), glpK_3 (DWG14_07685).
- Links sn-Glycerol 3-phosphate and Glycerol. sn-Glycerol 3-phosphate + H2O <=> Glycerol + Orthophosphate (R00841, EC 3.1.3.21). Catalysed by glycerol-1-phosphatase: DWG14_06632.
- Links D-Glyceraldehyde and D-Glycerate. D-Glyceraldehyde + NAD+ + H2O <=> D-Glycerate + NADH + H+ (R01752, EC 1.2.1.3). Catalysed by aldehyde dehydrogenase (NAD+): betB_1, aldA, yfmT, geoB_1, ald_2, alkH, geoB_2.
- CDP-diacylglycerol <=> Phosphatidylserine. CDP-diacylglycerol + L-Serine <=> CMP + Phosphatidylserine (R01800, EC 2.7.8.8). Catalysed by CDP-diacylglycerol---serine O-phosphatidyltransferase: DWG14_01744.
- Phosphatidylserine <=> Phosphatidylethanolamine. Phosphatidylserine <=> Phosphatidylethanolamine + CO2 (R02055, EC 4.1.1.65). Catalysed by phosphatidylserine decarboxylase: psd (DWG14_01743).
- Phosphatidate <=> CDP-diacylglycerol. CTP + Phosphatidate <=> Diphosphate + CDP-diacylglycerol (R01799, EC 2.7.7.41). Catalysed by phosphatidate cytidylyltransferase: cdsA (DWG14_02442).
- Phosphatidate <=> 1-Acyl-sn-glycerol 3-phosphate. Phosphatidate + CoA <=> 1-Acyl-sn-glycerol 3-phosphate + Acyl-CoA (R02241, EC 2.3.1.51). Catalysed by 1-acyl-sn-glycerol-3-phosphate acyltransferase: plsC_2 (DWG14_06208), plsC_3 (DWG14_06664), plsC_4 (DWG14_06919), plsC_5 (DWG14_07266).
- Phosphatidylcholine <=> 1,2-Diacyl-sn-glycerol. Phosphatidylcholine + H2O <=> 1,2-Diacyl-sn-glycerol + Choline phosphate (R01312, EC 3.1.4.3). Catalysed by phospholipase C: plcN_1 (DWG14_01483), plcN_2 (DWG14_08083).
- 1,2-Diacyl-sn-glycerol <=> Phosphatidate. ATP + 1,2-Diacyl-sn-glycerol <=> ADP + Phosphatidate (R02240, EC 2.7.1.107). Catalysed by diacylglycerol kinase (ATP): dagK_3 (DWG14_06844).
- Links Triacylglycerol and 1,2-Diacyl-sn-glycerol. Triacylglycerol + CoA <=> 1,2-Diacyl-sn-glycerol + Acyl-CoA (R02251, EC 2.3.1.20). Catalysed by wax synthase / diacylglycerol O-acyltransferase: tgs1 (DWG14_01203); diacylglycerol O-acyltransferase / trehalose O-mycolyltransferase / mycolyltransferase Ag85: fbpA (DWG14_08024).
- Phosphatidylethanolamine <=> 1,2-Diacyl-sn-glycerol. Phosphatidylethanolamine + H2O <=> 1,2-Diacyl-sn-glycerol + Ethanolamine phosphate (R02052, EC 3.1.4.3). Catalysed by phospholipase C: plcN_1, plcN_2.
- Phosphatidylethanolamine <=> Phosphatidyl-N-methylethanolamine. S-Adenosyl-L-methionine + Phosphatidylethanolamine <=> S-Adenosyl-L-homocysteine + Phosphatidyl-N-methylethanolamine (R02056, EC 2.1.1.17). Catalysed by phosphatidylethanolamine/phosphatidyl-N-methylethanolamine N-methyltransferase: rsmA (DWG14_05736).
